# Pantothenate and CoA biosynthesis - Vibrio parahaemolyticus BB22OP
KEGG pathway vpb00770
Organism: Vibrio parahaemolyticus BB22OP (Prokaryotes > Bacteria > other Gammaproteobacteria > Vibrio)
Genes are placed on KEGG's reference pathway by orthology. The organism may not use every step.
Class: Metabolism > Metabolism of cofactors and vitamins

## Coenzyme A biosynthesis, pantothenate => CoA (module M00120, complete in this genome)
1. Pantothenate => D-4'-Phosphopantothenate. ATP + Pantothenate <=> ADP + D-4'-Phosphopantothenate (R03018, EC 2.7.1.33). Catalysed by type I pantothenate kinase: VPBB_2768.
2. D-4'-Phosphopantothenate => (R)-4'-Phosphopantothenoyl-L-cysteine. CTP + D-4'-Phosphopantothenate + L-Cysteine <=> CMP + Diphosphate + (R)-4'-Phosphopantothenoyl-L-cysteine (R04231, EC 6.3.2.5). Catalysed by phosphopantothenoylcysteine decarboxylase / phosphopantothenate---cysteine ligase: VPBB_0189.
3. (R)-4'-Phosphopantothenoyl-L-cysteine => Pantetheine 4'-phosphate. (R)-4'-Phosphopantothenoyl-L-cysteine <=> Pantetheine 4'-phosphate + CO2 (R03269, EC 4.1.1.36). Catalysed by phosphopantothenoylcysteine decarboxylase / phosphopantothenate---cysteine ligase: VPBB_0189.
4. Pantetheine 4'-phosphate <=> Dephospho-CoA. ATP + Pantetheine 4'-phosphate <=> Diphosphate + Dephospho-CoA (R03035, EC 2.7.7.3). Catalysed by pantetheine-phosphate adenylyltransferase: VPBB_0197.
5. Dephospho-CoA => CoA. ATP + Dephospho-CoA <=> ADP + CoA (R00130, EC 2.7.1.24). Catalysed by dephospho-CoA kinase: VPBB_2349.

## Pantothenate biosynthesis, valine/L-aspartate => pantothenate (module M00119, partly present)
1. L-Valine <=> 3-Methyl-2-oxobutanoic acid. L-Valine + 2-Oxoglutarate <=> 3-Methyl-2-oxobutanoic acid + L-Glutamate (R01214, EC 2.6.1.42). Catalysed by branched-chain amino acid aminotransferase: VPBB_2909.
2. 3-Methyl-2-oxobutanoic acid => 2-Dehydropantoate. 5,10-Methylenetetrahydrofolate + 3-Methyl-2-oxobutanoic acid + H2O <=> Tetrahydrofolate + 2-Dehydropantoate (R01226, EC 2.1.2.11). Catalysed by 3-methyl-2-oxobutanoate hydroxymethyltransferase: VPBB_2330.
3. 2-Dehydropantoate <=> (R)-Pantoate. (R)-Pantoate + NADP+ <=> 2-Dehydropantoate + NADPH + H+ (R02472, EC 1.1.1.169). Catalysed by 2-dehydropantoate 2-reductase: VPBB_2192.
4. New starting compound: L-Aspartate => beta-Alanine. L-Aspartate <=> beta-Alanine + CO2 (R00489, EC 4.1.1.11). Catalysed by aspartate 1-decarboxylase: VPBB_1160.
5. (R)-Pantoate + beta-Alanine => Pantothenate. ATP + (R)-Pantoate + beta-Alanine <=> AMP + Diphosphate + Pantothenate (R02473, EC 6.3.2.1). Catalysed by pantoate--beta-alanine ligase: VPBB_2331.

## Further reactions
Pantetheine 4'-phosphate <=> Dephospho-CoA. Dephospho-CoA + H2O <=> Pantetheine 4'-phosphate + AMP (R03036, EC 3.6.1.9). Catalysed by nucleoside triphosphate diphosphatase: VPBB_2387.
CoA + Apo-[acyl-carrier protein] => Acyl-carrier protein + Adenosine 3',5'-bisphosphate. CoA + Apo-[acyl-carrier protein] <=> Adenosine 3',5'-bisphosphate + Acyl-carrier protein (R01625, EC 2.7.8.7). Catalysed by holo-[acyl-carrier protein] synthase: VPBB_2391.
Acyl-carrier protein => Pantetheine 4'-phosphate + Apo-[acyl-carrier protein]. Acyl-carrier protein + H2O <=> Pantetheine 4'-phosphate + Apo-[acyl-carrier protein] (R01623, EC 3.1.4.14). Catalysed by acyl carrier protein phosphodiesterase: VPBB_A0788.
Pyruvate => (S)-2-Acetolactate. (S)-2-Acetolactate + CO2 <=> 2 Pyruvate (R00226, EC 2.2.1.6). Catalysed by acetolactate synthase I/II/III large subunit: VPBB_2907, VPBB_0360; acetolactate synthase I/III small subunit: VPBB_0361; acetolactate synthase II small subunit: VPBB_2908.
(S)-2-Acetolactate => (R)-2,3-Dihydroxy-3-methylbutanoate. (R)-2,3-Dihydroxy-3-methylbutanoate + NADP+ <=> (S)-2-Acetolactate + NADPH + H+ (R04439, EC 1.1.1.86). Catalysed by ketol-acid reductoisomerase: VPBB_0035.
(R)-2,3-Dihydroxy-3-methylbutanoate => 3-Methyl-2-oxobutanoic acid. (R)-2,3-Dihydroxy-3-methylbutanoate <=> 3-Methyl-2-oxobutanoic acid + H2O (R04441, EC 4.2.1.9). Catalysed by dihydroxy-acid dehydratase: VPBB_2910.
Pantetheine => Pantetheine 4'-phosphate. ATP + Pantetheine <=> ADP + Pantetheine 4'-phosphate (R02971, EC 2.7.1.33). Catalysed by type I pantothenate kinase: VPBB_2768.
N-((R)-Pantothenoyl)-L-cysteine => (R)-4'-Phosphopantothenoyl-L-cysteine. ATP + N-((R)-Pantothenoyl)-L-cysteine <=> ADP + (R)-4'-Phosphopantothenoyl-L-cysteine (R04391, EC 2.7.1.33). Catalysed by type I pantothenate kinase: VPBB_2768.

## Modules complete in this genome
Valine/isoleucine biosynthesis, pyruvate => valine / 2-oxobutanoate => isoleucine (M00019)
Coenzyme A biosynthesis, pantothenate => CoA (M00120)
